Reactions with no subsystem in Komagataella phaffii GS115 (part 117 of 128)
Subsystem of modelPP_SOD (edkerk/pcSecYeastSpecies), a genome-scale metabolic model of Komagataella phaffii GS115. It holds 18082 reactions and 849 genes.

17152. r_PAS_chr2-2_0180_peptide_translation
   610 H2O + 305 ATP + 305 GTP + 8 L-Tyrosyl-tRNA(Tyr) + 6 L-Alanyl-tRNA(Ala) + 2 L-Arginyl-tRNA(Arg) + 12 L-Asparaginyl-tRNA(Asn) + L-Cysteinyl-tRNA(Cys) + 10 L-Glutaminyl-tRNA(Gln) + 9 Glycyl-tRNA(Gly) + 3 L-Histidyl-tRNA(His) + 12 L-Isoleucyl-tRNA(Ile) + 19 L-Leucyl-tRNA(Leu) + 9 L-Lysine-tRNA (Lys) + 5 L-Methionyl-tRNA (Met) + 7 L-Phenylalanyl-tRNA(Phe) + 6 L-Prolyl-tRNA(Pro) + 13 L-Seryl-tRNA(Ser) + 11 L-Threonyl-tRNA(Thr) + 9 L-Valyl-tRNA(Val) + 4 L-Aspartyl-tRNA(Asp) + 6 L-Glutamyl-tRNA(Glu) → 610 H+ + 610 Phosphate + 305 ADP + 305 GDP + 8 tRNA(Tyr) + 6 tRNA(Ala) + 2 tRNA(Arg) + 12 tRNA(Asn) + tRNA(Cys) + 10 tRNA(Gln) + 9 tRNA(Gly) + 3 tRNA(His) + 12 tRNA(Ile) + 19 tRNA(Leu) + 9 tRNA(Lys) + 5 tRNA(Met) + 7 tRNA(Phe) + 6 tRNA(Pro) + 13 tRNA(Ser) + 11 tRNA(Thr) + 9 tRNA(Val) + 4 tRNA(Asp) + 6 tRNA (Glu) + PAS_chr2-2_0180_peptide  (cytoplasm)

17153. r_PAS_chr2-2_0185_peptide_translation
   1406 H2O + 703 ATP + 703 GTP + 17 L-Tyrosyl-tRNA(Tyr) + 17 L-Alanyl-tRNA(Ala) + 18 L-Arginyl-tRNA(Arg) + 16 L-Asparaginyl-tRNA(Asn) + 5 L-Cysteinyl-tRNA(Cys) + 14 L-Glutaminyl-tRNA(Gln) + 19 Glycyl-tRNA(Gly) + 11 L-Histidyl-tRNA(His) + 15 L-Isoleucyl-tRNA(Ile) + 33 L-Leucyl-tRNA(Leu) + 24 L-Lysine-tRNA (Lys) + 9 L-Methionyl-tRNA (Met) + 17 L-Phenylalanyl-tRNA(Phe) + 16 L-Prolyl-tRNA(Pro) + 26 L-Seryl-tRNA(Ser) + 14 L-Threonyl-tRNA(Thr) + 17 L-Tryptophanyl-tRNA(Trp) + 17 L-Valyl-tRNA(Val) + 21 L-Aspartyl-tRNA(Asp) + 25 L-Glutamyl-tRNA(Glu) → 1406 H+ + 1406 Phosphate + 703 ADP + 703 GDP + 17 tRNA(Tyr) + 17 tRNA(Ala) + 18 tRNA(Arg) + 16 tRNA(Asn) + 5 tRNA(Cys) + 14 tRNA(Gln) + 19 tRNA(Gly) + 11 tRNA(His) + 15 tRNA(Ile) + 33 tRNA(Leu) + 24 tRNA(Lys) + 9 tRNA(Met) + 17 tRNA(Phe) + 16 tRNA(Pro) + 26 tRNA(Ser) + 14 tRNA(Thr) + 17 tRNA(Trp) + 17 tRNA(Val) + 21 tRNA(Asp) + 25 tRNA (Glu) + PAS_chr2-2_0185_peptide  (cytoplasm)

17154. r_PAS_chr2-2_0210_peptide_translation
   350 H2O + 175 ATP + 175 GTP + L-Tyrosyl-tRNA(Tyr) + 10 L-Alanyl-tRNA(Ala) + 4 L-Arginyl-tRNA(Arg) + 2 L-Asparaginyl-tRNA(Asn) + 3 L-Glutaminyl-tRNA(Gln) + 9 Glycyl-tRNA(Gly) + L-Histidyl-tRNA(His) + 5 L-Isoleucyl-tRNA(Ile) + 11 L-Leucyl-tRNA(Leu) + 7 L-Lysine-tRNA (Lys) + 3 L-Methionyl-tRNA (Met) + 2 L-Phenylalanyl-tRNA(Phe) + 3 L-Prolyl-tRNA(Pro) + 7 L-Seryl-tRNA(Ser) + 6 L-Threonyl-tRNA(Thr) + 7 L-Valyl-tRNA(Val) + 4 L-Aspartyl-tRNA(Asp) + 2 L-Glutamyl-tRNA(Glu) → 350 H+ + 350 Phosphate + 175 ADP + 175 GDP + tRNA(Tyr) + 10 tRNA(Ala) + 4 tRNA(Arg) + 2 tRNA(Asn) + 3 tRNA(Gln) + 9 tRNA(Gly) + tRNA(His) + 5 tRNA(Ile) + 11 tRNA(Leu) + 7 tRNA(Lys) + 3 tRNA(Met) + 2 tRNA(Phe) + 3 tRNA(Pro) + 7 tRNA(Ser) + 6 tRNA(Thr) + 7 tRNA(Val) + 4 tRNA(Asp) + 2 tRNA (Glu) + PAS_chr2-2_0210_peptide  (cytoplasm)

17155. r_PAS_chr2-2_0224_peptide_translation
   594 H2O + 297 ATP + 297 GTP + 5 L-Tyrosyl-tRNA(Tyr) + 7 L-Alanyl-tRNA(Ala) + 6 L-Arginyl-tRNA(Arg) + 13 L-Asparaginyl-tRNA(Asn) + 2 L-Cysteinyl-tRNA(Cys) + 4 L-Glutaminyl-tRNA(Gln) + 10 Glycyl-tRNA(Gly) + 3 L-Histidyl-tRNA(His) + 11 L-Isoleucyl-tRNA(Ile) + 16 L-Leucyl-tRNA(Leu) + 11 L-Lysine-tRNA (Lys) + 5 L-Methionyl-tRNA (Met) + 10 L-Phenylalanyl-tRNA(Phe) + 2 L-Prolyl-tRNA(Pro) + 14 L-Seryl-tRNA(Ser) + 6 L-Threonyl-tRNA(Thr) + L-Tryptophanyl-tRNA(Trp) + 6 L-Valyl-tRNA(Val) + 12 L-Aspartyl-tRNA(Asp) + 4 L-Glutamyl-tRNA(Glu) → 594 H+ + 594 Phosphate + 297 ADP + 297 GDP + 5 tRNA(Tyr) + 7 tRNA(Ala) + 6 tRNA(Arg) + 13 tRNA(Asn) + 2 tRNA(Cys) + 4 tRNA(Gln) + 10 tRNA(Gly) + 3 tRNA(His) + 11 tRNA(Ile) + 16 tRNA(Leu) + 11 tRNA(Lys) + 5 tRNA(Met) + 10 tRNA(Phe) + 2 tRNA(Pro) + 14 tRNA(Ser) + 6 tRNA(Thr) + tRNA(Trp) + 6 tRNA(Val) + 12 tRNA(Asp) + 4 tRNA (Glu) + PAS_chr2-2_0224_peptide  (cytoplasm)

17156. r_PAS_chr2-2_0350_peptide_translation
   1138 H2O + 569 ATP + 569 GTP + 6 L-Tyrosyl-tRNA(Tyr) + 21 L-Alanyl-tRNA(Ala) + 13 L-Arginyl-tRNA(Arg) + 23 L-Asparaginyl-tRNA(Asn) + 2 L-Cysteinyl-tRNA(Cys) + 26 L-Glutaminyl-tRNA(Gln) + 8 Glycyl-tRNA(Gly) + 6 L-Histidyl-tRNA(His) + 22 L-Isoleucyl-tRNA(Ile) + 29 L-Leucyl-tRNA(Leu) + 21 L-Lysine-tRNA (Lys) + 5 L-Methionyl-tRNA (Met) + 6 L-Phenylalanyl-tRNA(Phe) + 2 L-Prolyl-tRNA(Pro) + 26 L-Seryl-tRNA(Ser) + 13 L-Threonyl-tRNA(Thr) + L-Tryptophanyl-tRNA(Trp) + 15 L-Valyl-tRNA(Val) + 15 L-Aspartyl-tRNA(Asp) + 24 L-Glutamyl-tRNA(Glu) → 1138 H+ + 1138 Phosphate + 569 ADP + 569 GDP + 6 tRNA(Tyr) + 21 tRNA(Ala) + 13 tRNA(Arg) + 23 tRNA(Asn) + 2 tRNA(Cys) + 26 tRNA(Gln) + 8 tRNA(Gly) + 6 tRNA(His) + 22 tRNA(Ile) + 29 tRNA(Leu) + 21 tRNA(Lys) + 5 tRNA(Met) + 6 tRNA(Phe) + 2 tRNA(Pro) + 26 tRNA(Ser) + 13 tRNA(Thr) + tRNA(Trp) + 15 tRNA(Val) + 15 tRNA(Asp) + 24 tRNA (Glu) + PAS_chr2-2_0350_peptide  (cytoplasm)

17157. r_PAS_chr2-2_0415_peptide_translation
   3642 H2O + 1821 ATP + 1821 GTP + 29 L-Tyrosyl-tRNA(Tyr) + 42 L-Alanyl-tRNA(Ala) + 30 L-Arginyl-tRNA(Arg) + 55 L-Asparaginyl-tRNA(Asn) + 11 L-Cysteinyl-tRNA(Cys) + 28 L-Glutaminyl-tRNA(Gln) + 29 Glycyl-tRNA(Gly) + 21 L-Histidyl-tRNA(His) + 69 L-Isoleucyl-tRNA(Ile) + 116 L-Leucyl-tRNA(Leu) + 63 L-Lysine-tRNA (Lys) + 10 L-Methionyl-tRNA (Met) + 41 L-Phenylalanyl-tRNA(Phe) + 29 L-Prolyl-tRNA(Pro) + 100 L-Seryl-tRNA(Ser) + 36 L-Threonyl-tRNA(Thr) + 5 L-Tryptophanyl-tRNA(Trp) + 53 L-Valyl-tRNA(Val) + 77 L-Aspartyl-tRNA(Asp) + 66 L-Glutamyl-tRNA(Glu) → 3642 H+ + 3642 Phosphate + 1821 ADP + 1821 GDP + 29 tRNA(Tyr) + 42 tRNA(Ala) + 30 tRNA(Arg) + 55 tRNA(Asn) + 11 tRNA(Cys) + 28 tRNA(Gln) + 29 tRNA(Gly) + 21 tRNA(His) + 69 tRNA(Ile) + 116 tRNA(Leu) + 63 tRNA(Lys) + 10 tRNA(Met) + 41 tRNA(Phe) + 29 tRNA(Pro) + 100 tRNA(Ser) + 36 tRNA(Thr) + 5 tRNA(Trp) + 53 tRNA(Val) + 77 tRNA(Asp) + 66 tRNA (Glu) + PAS_chr2-2_0415_peptide  (cytoplasm)

17158. r_PAS_chr2-2_0427_peptide_translation
   1554 H2O + 777 ATP + 777 GTP + 23 L-Tyrosyl-tRNA(Tyr) + 22 L-Alanyl-tRNA(Ala) + 11 L-Arginyl-tRNA(Arg) + 17 L-Asparaginyl-tRNA(Asn) + 5 L-Cysteinyl-tRNA(Cys) + 12 L-Glutaminyl-tRNA(Gln) + 7 Glycyl-tRNA(Gly) + 7 L-Histidyl-tRNA(His) + 38 L-Isoleucyl-tRNA(Ile) + 60 L-Leucyl-tRNA(Leu) + 12 L-Lysine-tRNA (Lys) + 11 L-Methionyl-tRNA (Met) + 39 L-Phenylalanyl-tRNA(Phe) + 13 L-Prolyl-tRNA(Pro) + 26 L-Seryl-tRNA(Ser) + 33 L-Threonyl-tRNA(Thr) + 7 L-Tryptophanyl-tRNA(Trp) + 25 L-Valyl-tRNA(Val) + 9 L-Aspartyl-tRNA(Asp) + 11 L-Glutamyl-tRNA(Glu) → 1554 H+ + 1554 Phosphate + 777 ADP + 777 GDP + 23 tRNA(Tyr) + 22 tRNA(Ala) + 11 tRNA(Arg) + 17 tRNA(Asn) + 5 tRNA(Cys) + 12 tRNA(Gln) + 7 tRNA(Gly) + 7 tRNA(His) + 38 tRNA(Ile) + 60 tRNA(Leu) + 12 tRNA(Lys) + 11 tRNA(Met) + 39 tRNA(Phe) + 13 tRNA(Pro) + 26 tRNA(Ser) + 33 tRNA(Thr) + 7 tRNA(Trp) + 25 tRNA(Val) + 9 tRNA(Asp) + 11 tRNA (Glu) + PAS_chr2-2_0427_peptide  (cytoplasm)

17159. r_PAS_chr2-2_0445_peptide_translation
   1358 H2O + 679 ATP + 679 GTP + 4 L-Tyrosyl-tRNA(Tyr) + 30 L-Alanyl-tRNA(Ala) + 13 L-Arginyl-tRNA(Arg) + 23 L-Asparaginyl-tRNA(Asn) + 2 L-Cysteinyl-tRNA(Cys) + 17 L-Glutaminyl-tRNA(Gln) + 17 Glycyl-tRNA(Gly) + L-Histidyl-tRNA(His) + 19 L-Isoleucyl-tRNA(Ile) + 24 L-Leucyl-tRNA(Leu) + 20 L-Lysine-tRNA (Lys) + 10 L-Methionyl-tRNA (Met) + 15 L-Phenylalanyl-tRNA(Phe) + 18 L-Prolyl-tRNA(Pro) + 24 L-Seryl-tRNA(Ser) + 18 L-Threonyl-tRNA(Thr) + 25 L-Valyl-tRNA(Val) + 24 L-Aspartyl-tRNA(Asp) + 35 L-Glutamyl-tRNA(Glu) → 1358 H+ + 1358 Phosphate + 679 ADP + 679 GDP + 4 tRNA(Tyr) + 30 tRNA(Ala) + 13 tRNA(Arg) + 23 tRNA(Asn) + 2 tRNA(Cys) + 17 tRNA(Gln) + 17 tRNA(Gly) + tRNA(His) + 19 tRNA(Ile) + 24 tRNA(Leu) + 20 tRNA(Lys) + 10 tRNA(Met) + 15 tRNA(Phe) + 18 tRNA(Pro) + 24 tRNA(Ser) + 18 tRNA(Thr) + 25 tRNA(Val) + 24 tRNA(Asp) + 35 tRNA (Glu) + PAS_chr2-2_0445_peptide  (cytoplasm)

17160. r_PAS_chr2-2_0453_peptide_translation
   958 H2O + 479 ATP + 479 GTP + 9 L-Tyrosyl-tRNA(Tyr) + 14 L-Alanyl-tRNA(Ala) + 18 L-Arginyl-tRNA(Arg) + 10 L-Asparaginyl-tRNA(Asn) + 10 L-Glutaminyl-tRNA(Gln) + 12 Glycyl-tRNA(Gly) + 7 L-Histidyl-tRNA(His) + 12 L-Isoleucyl-tRNA(Ile) + 23 L-Leucyl-tRNA(Leu) + 20 L-Lysine-tRNA (Lys) + 7 L-Methionyl-tRNA (Met) + 9 L-Phenylalanyl-tRNA(Phe) + 3 L-Prolyl-tRNA(Pro) + 20 L-Seryl-tRNA(Ser) + 16 L-Threonyl-tRNA(Thr) + L-Tryptophanyl-tRNA(Trp) + 13 L-Valyl-tRNA(Val) + 14 L-Aspartyl-tRNA(Asp) + 21 L-Glutamyl-tRNA(Glu) → 958 H+ + 958 Phosphate + 479 ADP + 479 GDP + 9 tRNA(Tyr) + 14 tRNA(Ala) + 18 tRNA(Arg) + 10 tRNA(Asn) + 10 tRNA(Gln) + 12 tRNA(Gly) + 7 tRNA(His) + 12 tRNA(Ile) + 23 tRNA(Leu) + 20 tRNA(Lys) + 7 tRNA(Met) + 9 tRNA(Phe) + 3 tRNA(Pro) + 20 tRNA(Ser) + 16 tRNA(Thr) + tRNA(Trp) + 13 tRNA(Val) + 14 tRNA(Asp) + 21 tRNA (Glu) + PAS_chr2-2_0453_peptide  (cytoplasm)

17161. r_PAS_chr2-2_0475_peptide_translation
   2482 H2O + 1241 ATP + 1241 GTP + 24 L-Tyrosyl-tRNA(Tyr) + 28 L-Alanyl-tRNA(Ala) + 41 L-Arginyl-tRNA(Arg) + 32 L-Asparaginyl-tRNA(Asn) + 3 L-Cysteinyl-tRNA(Cys) + 24 L-Glutaminyl-tRNA(Gln) + 26 Glycyl-tRNA(Gly) + 15 L-Histidyl-tRNA(His) + 43 L-Isoleucyl-tRNA(Ile) + 72 L-Leucyl-tRNA(Leu) + 25 L-Lysine-tRNA (Lys) + 13 L-Methionyl-tRNA (Met) + 22 L-Phenylalanyl-tRNA(Phe) + 31 L-Prolyl-tRNA(Pro) + 49 L-Seryl-tRNA(Ser) + 38 L-Threonyl-tRNA(Thr) + 3 L-Tryptophanyl-tRNA(Trp) + 47 L-Valyl-tRNA(Val) + 36 L-Aspartyl-tRNA(Asp) + 48 L-Glutamyl-tRNA(Glu) → 2482 H+ + 2482 Phosphate + 1241 ADP + 1241 GDP + 24 tRNA(Tyr) + 28 tRNA(Ala) + 41 tRNA(Arg) + 32 tRNA(Asn) + 3 tRNA(Cys) + 24 tRNA(Gln) + 26 tRNA(Gly) + 15 tRNA(His) + 43 tRNA(Ile) + 72 tRNA(Leu) + 25 tRNA(Lys) + 13 tRNA(Met) + 22 tRNA(Phe) + 31 tRNA(Pro) + 49 tRNA(Ser) + 38 tRNA(Thr) + 3 tRNA(Trp) + 47 tRNA(Val) + 36 tRNA(Asp) + 48 tRNA (Glu) + PAS_chr2-2_0475_peptide  (cytoplasm)

17162. r_PAS_chr3_0122_peptide_translation
   654 H2O + 327 ATP + 327 GTP + 5 L-Tyrosyl-tRNA(Tyr) + 11 L-Alanyl-tRNA(Ala) + 3 L-Arginyl-tRNA(Arg) + 8 L-Asparaginyl-tRNA(Asn) + 3 L-Cysteinyl-tRNA(Cys) + 12 L-Glutaminyl-tRNA(Gln) + 8 Glycyl-tRNA(Gly) + 2 L-Histidyl-tRNA(His) + 13 L-Isoleucyl-tRNA(Ile) + 20 L-Leucyl-tRNA(Leu) + 8 L-Lysine-tRNA (Lys) + 3 L-Methionyl-tRNA (Met) + 10 L-Phenylalanyl-tRNA(Phe) + 4 L-Prolyl-tRNA(Pro) + 7 L-Seryl-tRNA(Ser) + 9 L-Threonyl-tRNA(Thr) + 2 L-Tryptophanyl-tRNA(Trp) + 15 L-Valyl-tRNA(Val) + 10 L-Aspartyl-tRNA(Asp) + 10 L-Glutamyl-tRNA(Glu) → 654 H+ + 654 Phosphate + 327 ADP + 327 GDP + 5 tRNA(Tyr) + 11 tRNA(Ala) + 3 tRNA(Arg) + 8 tRNA(Asn) + 3 tRNA(Cys) + 12 tRNA(Gln) + 8 tRNA(Gly) + 2 tRNA(His) + 13 tRNA(Ile) + 20 tRNA(Leu) + 8 tRNA(Lys) + 3 tRNA(Met) + 10 tRNA(Phe) + 4 tRNA(Pro) + 7 tRNA(Ser) + 9 tRNA(Thr) + 2 tRNA(Trp) + 15 tRNA(Val) + 10 tRNA(Asp) + 10 tRNA (Glu) + PAS_chr3_0122_peptide  (cytoplasm)

17163. r_PAS_chr3_0143_peptide_translation
   822 H2O + 411 ATP + 411 GTP + 5 L-Tyrosyl-tRNA(Tyr) + 12 L-Alanyl-tRNA(Ala) + 11 L-Arginyl-tRNA(Arg) + 12 L-Asparaginyl-tRNA(Asn) + 4 L-Cysteinyl-tRNA(Cys) + 12 L-Glutaminyl-tRNA(Gln) + 15 Glycyl-tRNA(Gly) + 2 L-Histidyl-tRNA(His) + 11 L-Isoleucyl-tRNA(Ile) + 17 L-Leucyl-tRNA(Leu) + 13 L-Lysine-tRNA (Lys) + 5 L-Methionyl-tRNA (Met) + 10 L-Phenylalanyl-tRNA(Phe) + 3 L-Prolyl-tRNA(Pro) + 17 L-Seryl-tRNA(Ser) + 14 L-Threonyl-tRNA(Thr) + 2 L-Tryptophanyl-tRNA(Trp) + 13 L-Valyl-tRNA(Val) + 14 L-Aspartyl-tRNA(Asp) + 13 L-Glutamyl-tRNA(Glu) → 822 H+ + 822 Phosphate + 411 ADP + 411 GDP + 5 tRNA(Tyr) + 12 tRNA(Ala) + 11 tRNA(Arg) + 12 tRNA(Asn) + 4 tRNA(Cys) + 12 tRNA(Gln) + 15 tRNA(Gly) + 2 tRNA(His) + 11 tRNA(Ile) + 17 tRNA(Leu) + 13 tRNA(Lys) + 5 tRNA(Met) + 10 tRNA(Phe) + 3 tRNA(Pro) + 17 tRNA(Ser) + 14 tRNA(Thr) + 2 tRNA(Trp) + 13 tRNA(Val) + 14 tRNA(Asp) + 13 tRNA (Glu) + PAS_chr3_0143_peptide  (cytoplasm)

17164. r_PAS_chr3_0197_peptide_translation
   1258 H2O + 629 ATP + 629 GTP + 6 L-Tyrosyl-tRNA(Tyr) + 22 L-Alanyl-tRNA(Ala) + 12 L-Arginyl-tRNA(Arg) + 18 L-Asparaginyl-tRNA(Asn) + 12 L-Glutaminyl-tRNA(Gln) + 24 Glycyl-tRNA(Gly) + 3 L-Histidyl-tRNA(His) + 18 L-Isoleucyl-tRNA(Ile) + 41 L-Leucyl-tRNA(Leu) + 21 L-Lysine-tRNA (Lys) + 6 L-Methionyl-tRNA (Met) + 20 L-Phenylalanyl-tRNA(Phe) + 13 L-Prolyl-tRNA(Pro) + 27 L-Seryl-tRNA(Ser) + 19 L-Threonyl-tRNA(Thr) + 14 L-Valyl-tRNA(Val) + 15 L-Aspartyl-tRNA(Asp) + 23 L-Glutamyl-tRNA(Glu) → 1258 H+ + 1258 Phosphate + 629 ADP + 629 GDP + 6 tRNA(Tyr) + 22 tRNA(Ala) + 12 tRNA(Arg) + 18 tRNA(Asn) + 12 tRNA(Gln) + 24 tRNA(Gly) + 3 tRNA(His) + 18 tRNA(Ile) + 41 tRNA(Leu) + 21 tRNA(Lys) + 6 tRNA(Met) + 20 tRNA(Phe) + 13 tRNA(Pro) + 27 tRNA(Ser) + 19 tRNA(Thr) + 14 tRNA(Val) + 15 tRNA(Asp) + 23 tRNA (Glu) + PAS_chr3_0197_peptide  (cytoplasm)

17165. r_PAS_chr3_0280_peptide_translation
   1342 H2O + 671 ATP + 671 GTP + 18 L-Tyrosyl-tRNA(Tyr) + 18 L-Alanyl-tRNA(Ala) + 12 L-Arginyl-tRNA(Arg) + 27 L-Asparaginyl-tRNA(Asn) + L-Cysteinyl-tRNA(Cys) + 14 L-Glutaminyl-tRNA(Gln) + 16 Glycyl-tRNA(Gly) + 6 L-Histidyl-tRNA(His) + 25 L-Isoleucyl-tRNA(Ile) + 44 L-Leucyl-tRNA(Leu) + 23 L-Lysine-tRNA (Lys) + 4 L-Methionyl-tRNA (Met) + 14 L-Phenylalanyl-tRNA(Phe) + 8 L-Prolyl-tRNA(Pro) + 31 L-Seryl-tRNA(Ser) + 16 L-Threonyl-tRNA(Thr) + 13 L-Valyl-tRNA(Val) + 25 L-Aspartyl-tRNA(Asp) + 20 L-Glutamyl-tRNA(Glu) → 1342 H+ + 1342 Phosphate + 671 ADP + 671 GDP + 18 tRNA(Tyr) + 18 tRNA(Ala) + 12 tRNA(Arg) + 27 tRNA(Asn) + tRNA(Cys) + 14 tRNA(Gln) + 16 tRNA(Gly) + 6 tRNA(His) + 25 tRNA(Ile) + 44 tRNA(Leu) + 23 tRNA(Lys) + 4 tRNA(Met) + 14 tRNA(Phe) + 8 tRNA(Pro) + 31 tRNA(Ser) + 16 tRNA(Thr) + 13 tRNA(Val) + 25 tRNA(Asp) + 20 tRNA (Glu) + PAS_chr3_0280_peptide  (cytoplasm)

17166. r_PAS_chr3_0338_peptide_translation
   826 H2O + 413 ATP + 413 GTP + 8 L-Tyrosyl-tRNA(Tyr) + 12 L-Alanyl-tRNA(Ala) + 6 L-Arginyl-tRNA(Arg) + 15 L-Asparaginyl-tRNA(Asn) + 6 L-Cysteinyl-tRNA(Cys) + 13 L-Glutaminyl-tRNA(Gln) + 7 Glycyl-tRNA(Gly) + 5 L-Histidyl-tRNA(His) + 12 L-Isoleucyl-tRNA(Ile) + 22 L-Leucyl-tRNA(Leu) + 12 L-Lysine-tRNA (Lys) + 4 L-Methionyl-tRNA (Met) + 10 L-Phenylalanyl-tRNA(Phe) + 14 L-Prolyl-tRNA(Pro) + 14 L-Seryl-tRNA(Ser) + 12 L-Threonyl-tRNA(Thr) + 2 L-Tryptophanyl-tRNA(Trp) + 7 L-Valyl-tRNA(Val) + 10 L-Aspartyl-tRNA(Asp) + 15 L-Glutamyl-tRNA(Glu) → 826 H+ + 826 Phosphate + 413 ADP + 413 GDP + 8 tRNA(Tyr) + 12 tRNA(Ala) + 6 tRNA(Arg) + 15 tRNA(Asn) + 6 tRNA(Cys) + 13 tRNA(Gln) + 7 tRNA(Gly) + 5 tRNA(His) + 12 tRNA(Ile) + 22 tRNA(Leu) + 12 tRNA(Lys) + 4 tRNA(Met) + 10 tRNA(Phe) + 14 tRNA(Pro) + 14 tRNA(Ser) + 12 tRNA(Thr) + 2 tRNA(Trp) + 7 tRNA(Val) + 10 tRNA(Asp) + 15 tRNA (Glu) + PAS_chr3_0338_peptide  (cytoplasm)

17167. r_PAS_chr3_0343_peptide_translation
   1478 H2O + 739 ATP + 739 GTP + 18 L-Tyrosyl-tRNA(Tyr) + 10 L-Alanyl-tRNA(Ala) + 14 L-Arginyl-tRNA(Arg) + 31 L-Asparaginyl-tRNA(Asn) + 4 L-Cysteinyl-tRNA(Cys) + 17 L-Glutaminyl-tRNA(Gln) + 12 Glycyl-tRNA(Gly) + 6 L-Histidyl-tRNA(His) + 37 L-Isoleucyl-tRNA(Ile) + 42 L-Leucyl-tRNA(Leu) + 22 L-Lysine-tRNA (Lys) + 5 L-Methionyl-tRNA (Met) + 20 L-Phenylalanyl-tRNA(Phe) + 18 L-Prolyl-tRNA(Pro) + 24 L-Seryl-tRNA(Ser) + 23 L-Threonyl-tRNA(Thr) + 2 L-Tryptophanyl-tRNA(Trp) + 20 L-Valyl-tRNA(Val) + 24 L-Aspartyl-tRNA(Asp) + 20 L-Glutamyl-tRNA(Glu) → 1478 H+ + 1478 Phosphate + 739 ADP + 739 GDP + 18 tRNA(Tyr) + 10 tRNA(Ala) + 14 tRNA(Arg) + 31 tRNA(Asn) + 4 tRNA(Cys) + 17 tRNA(Gln) + 12 tRNA(Gly) + 6 tRNA(His) + 37 tRNA(Ile) + 42 tRNA(Leu) + 22 tRNA(Lys) + 5 tRNA(Met) + 20 tRNA(Phe) + 18 tRNA(Pro) + 24 tRNA(Ser) + 23 tRNA(Thr) + 2 tRNA(Trp) + 20 tRNA(Val) + 24 tRNA(Asp) + 20 tRNA (Glu) + PAS_chr3_0343_peptide  (cytoplasm)

17168. r_PAS_chr3_0370_peptide_translation
   2642 H2O + 1321 ATP + 1321 GTP + 31 L-Tyrosyl-tRNA(Tyr) + 31 L-Alanyl-tRNA(Ala) + 29 L-Arginyl-tRNA(Arg) + 34 L-Asparaginyl-tRNA(Asn) + 6 L-Cysteinyl-tRNA(Cys) + 32 L-Glutaminyl-tRNA(Gln) + 33 Glycyl-tRNA(Gly) + 17 L-Histidyl-tRNA(His) + 45 L-Isoleucyl-tRNA(Ile) + 72 L-Leucyl-tRNA(Leu) + 45 L-Lysine-tRNA (Lys) + 9 L-Methionyl-tRNA (Met) + 44 L-Phenylalanyl-tRNA(Phe) + 39 L-Prolyl-tRNA(Pro) + 50 L-Seryl-tRNA(Ser) + 25 L-Threonyl-tRNA(Thr) + 6 L-Tryptophanyl-tRNA(Trp) + 30 L-Valyl-tRNA(Val) + 42 L-Aspartyl-tRNA(Asp) + 40 L-Glutamyl-tRNA(Glu) → 2642 H+ + 2642 Phosphate + 1321 ADP + 1321 GDP + 31 tRNA(Tyr) + 31 tRNA(Ala) + 29 tRNA(Arg) + 34 tRNA(Asn) + 6 tRNA(Cys) + 32 tRNA(Gln) + 33 tRNA(Gly) + 17 tRNA(His) + 45 tRNA(Ile) + 72 tRNA(Leu) + 45 tRNA(Lys) + 9 tRNA(Met) + 44 tRNA(Phe) + 39 tRNA(Pro) + 50 tRNA(Ser) + 25 tRNA(Thr) + 6 tRNA(Trp) + 30 tRNA(Val) + 42 tRNA(Asp) + 40 tRNA (Glu) + PAS_chr3_0370_peptide  (cytoplasm)

17169. r_PAS_chr3_0475_peptide_translation
   1974 H2O + 987 ATP + 987 GTP + 18 L-Tyrosyl-tRNA(Tyr) + 11 L-Alanyl-tRNA(Ala) + 19 L-Arginyl-tRNA(Arg) + 29 L-Asparaginyl-tRNA(Asn) + L-Cysteinyl-tRNA(Cys) + 16 L-Glutaminyl-tRNA(Gln) + 15 Glycyl-tRNA(Gly) + 8 L-Histidyl-tRNA(His) + 48 L-Isoleucyl-tRNA(Ile) + 67 L-Leucyl-tRNA(Leu) + 24 L-Lysine-tRNA (Lys) + 11 L-Methionyl-tRNA (Met) + 23 L-Phenylalanyl-tRNA(Phe) + 26 L-Prolyl-tRNA(Pro) + 46 L-Seryl-tRNA(Ser) + 24 L-Threonyl-tRNA(Thr) + 3 L-Tryptophanyl-tRNA(Trp) + 31 L-Valyl-tRNA(Val) + 32 L-Aspartyl-tRNA(Asp) + 41 L-Glutamyl-tRNA(Glu) → 1974 H+ + 1974 Phosphate + 987 ADP + 987 GDP + 18 tRNA(Tyr) + 11 tRNA(Ala) + 19 tRNA(Arg) + 29 tRNA(Asn) + tRNA(Cys) + 16 tRNA(Gln) + 15 tRNA(Gly) + 8 tRNA(His) + 48 tRNA(Ile) + 67 tRNA(Leu) + 24 tRNA(Lys) + 11 tRNA(Met) + 23 tRNA(Phe) + 26 tRNA(Pro) + 46 tRNA(Ser) + 24 tRNA(Thr) + 3 tRNA(Trp) + 31 tRNA(Val) + 32 tRNA(Asp) + 41 tRNA (Glu) + PAS_chr3_0475_peptide  (cytoplasm)

17170. r_PAS_chr3_0483_peptide_translation
   1882 H2O + 941 ATP + 941 GTP + 31 L-Tyrosyl-tRNA(Tyr) + 15 L-Alanyl-tRNA(Ala) + 21 L-Arginyl-tRNA(Arg) + 31 L-Asparaginyl-tRNA(Asn) + 4 L-Cysteinyl-tRNA(Cys) + 20 L-Glutaminyl-tRNA(Gln) + 33 Glycyl-tRNA(Gly) + 14 L-Histidyl-tRNA(His) + 30 L-Isoleucyl-tRNA(Ile) + 43 L-Leucyl-tRNA(Leu) + 21 L-Lysine-tRNA (Lys) + 12 L-Methionyl-tRNA (Met) + 25 L-Phenylalanyl-tRNA(Phe) + 18 L-Prolyl-tRNA(Pro) + 26 L-Seryl-tRNA(Ser) + 28 L-Threonyl-tRNA(Thr) + 15 L-Tryptophanyl-tRNA(Trp) + 23 L-Valyl-tRNA(Val) + 32 L-Aspartyl-tRNA(Asp) + 28 L-Glutamyl-tRNA(Glu) → 1882 H+ + 1882 Phosphate + 941 ADP + 941 GDP + 31 tRNA(Tyr) + 15 tRNA(Ala) + 21 tRNA(Arg) + 31 tRNA(Asn) + 4 tRNA(Cys) + 20 tRNA(Gln) + 33 tRNA(Gly) + 14 tRNA(His) + 30 tRNA(Ile) + 43 tRNA(Leu) + 21 tRNA(Lys) + 12 tRNA(Met) + 25 tRNA(Phe) + 18 tRNA(Pro) + 26 tRNA(Ser) + 28 tRNA(Thr) + 15 tRNA(Trp) + 23 tRNA(Val) + 32 tRNA(Asp) + 28 tRNA (Glu) + PAS_chr3_0483_peptide  (cytoplasm)

17171. r_PAS_chr3_0509_peptide_translation
   610 H2O + 305 ATP + 305 GTP + 5 L-Alanyl-tRNA(Ala) + 3 L-Arginyl-tRNA(Arg) + 11 L-Asparaginyl-tRNA(Asn) + 6 L-Glutaminyl-tRNA(Gln) + 11 Glycyl-tRNA(Gly) + 4 L-Histidyl-tRNA(His) + 10 L-Isoleucyl-tRNA(Ile) + 9 L-Leucyl-tRNA(Leu) + 22 L-Lysine-tRNA (Lys) + 3 L-Methionyl-tRNA (Met) + 10 L-Phenylalanyl-tRNA(Phe) + 9 L-Prolyl-tRNA(Pro) + 14 L-Seryl-tRNA(Ser) + 13 L-Threonyl-tRNA(Thr) + 9 L-Valyl-tRNA(Val) + 7 L-Aspartyl-tRNA(Asp) + 6 L-Glutamyl-tRNA(Glu) → 610 H+ + 610 Phosphate + 305 ADP + 305 GDP + 5 tRNA(Ala) + 3 tRNA(Arg) + 11 tRNA(Asn) + 6 tRNA(Gln) + 11 tRNA(Gly) + 4 tRNA(His) + 10 tRNA(Ile) + 9 tRNA(Leu) + 22 tRNA(Lys) + 3 tRNA(Met) + 10 tRNA(Phe) + 9 tRNA(Pro) + 14 tRNA(Ser) + 13 tRNA(Thr) + 9 tRNA(Val) + 7 tRNA(Asp) + 6 tRNA (Glu) + PAS_chr3_0509_peptide  (cytoplasm)

17172. r_PAS_chr3_0515_peptide_translation
   1854 H2O + 927 ATP + 927 GTP + 21 L-Tyrosyl-tRNA(Tyr) + 30 L-Alanyl-tRNA(Ala) + 26 L-Arginyl-tRNA(Arg) + 21 L-Asparaginyl-tRNA(Asn) + 17 L-Glutaminyl-tRNA(Gln) + 26 Glycyl-tRNA(Gly) + 18 L-Histidyl-tRNA(His) + 18 L-Isoleucyl-tRNA(Ile) + 36 L-Leucyl-tRNA(Leu) + 28 L-Lysine-tRNA (Lys) + 18 L-Methionyl-tRNA (Met) + 23 L-Phenylalanyl-tRNA(Phe) + 25 L-Prolyl-tRNA(Pro) + 27 L-Seryl-tRNA(Ser) + 15 L-Threonyl-tRNA(Thr) + 13 L-Tryptophanyl-tRNA(Trp) + 33 L-Valyl-tRNA(Val) + 38 L-Aspartyl-tRNA(Asp) + 30 L-Glutamyl-tRNA(Glu) → 1854 H+ + 1854 Phosphate + 927 ADP + 927 GDP + 21 tRNA(Tyr) + 30 tRNA(Ala) + 26 tRNA(Arg) + 21 tRNA(Asn) + 17 tRNA(Gln) + 26 tRNA(Gly) + 18 tRNA(His) + 18 tRNA(Ile) + 36 tRNA(Leu) + 28 tRNA(Lys) + 18 tRNA(Met) + 23 tRNA(Phe) + 25 tRNA(Pro) + 27 tRNA(Ser) + 15 tRNA(Thr) + 13 tRNA(Trp) + 33 tRNA(Val) + 38 tRNA(Asp) + 30 tRNA (Glu) + PAS_chr3_0515_peptide  (cytoplasm)

17173. r_PAS_chr3_0534_peptide_translation
   1086 H2O + 543 ATP + 543 GTP + 9 L-Tyrosyl-tRNA(Tyr) + 13 L-Alanyl-tRNA(Ala) + 16 L-Arginyl-tRNA(Arg) + 7 L-Asparaginyl-tRNA(Asn) + 4 L-Cysteinyl-tRNA(Cys) + 20 L-Glutaminyl-tRNA(Gln) + 13 Glycyl-tRNA(Gly) + 4 L-Histidyl-tRNA(His) + 17 L-Isoleucyl-tRNA(Ile) + 21 L-Leucyl-tRNA(Leu) + 23 L-Lysine-tRNA (Lys) + 8 L-Methionyl-tRNA (Met) + 7 L-Phenylalanyl-tRNA(Phe) + 29 L-Prolyl-tRNA(Pro) + 10 L-Seryl-tRNA(Ser) + 11 L-Threonyl-tRNA(Thr) + 17 L-Valyl-tRNA(Val) + 14 L-Aspartyl-tRNA(Asp) + 28 L-Glutamyl-tRNA(Glu) → 1086 H+ + 1086 Phosphate + 543 ADP + 543 GDP + 9 tRNA(Tyr) + 13 tRNA(Ala) + 16 tRNA(Arg) + 7 tRNA(Asn) + 4 tRNA(Cys) + 20 tRNA(Gln) + 13 tRNA(Gly) + 4 tRNA(His) + 17 tRNA(Ile) + 21 tRNA(Leu) + 23 tRNA(Lys) + 8 tRNA(Met) + 7 tRNA(Phe) + 29 tRNA(Pro) + 10 tRNA(Ser) + 11 tRNA(Thr) + 17 tRNA(Val) + 14 tRNA(Asp) + 28 tRNA (Glu) + PAS_chr3_0534_peptide  (cytoplasm)

17174. r_PAS_chr3_0538_peptide_translation
   4450 H2O + 2225 ATP + 2225 GTP + 37 L-Tyrosyl-tRNA(Tyr) + 69 L-Alanyl-tRNA(Ala) + 56 L-Arginyl-tRNA(Arg) + 50 L-Asparaginyl-tRNA(Asn) + 21 L-Cysteinyl-tRNA(Cys) + 36 L-Glutaminyl-tRNA(Gln) + 47 Glycyl-tRNA(Gly) + 27 L-Histidyl-tRNA(His) + 93 L-Isoleucyl-tRNA(Ile) + 144 L-Leucyl-tRNA(Leu) + 38 L-Lysine-tRNA (Lys) + 18 L-Methionyl-tRNA (Met) + 77 L-Phenylalanyl-tRNA(Phe) + 70 L-Prolyl-tRNA(Pro) + 70 L-Seryl-tRNA(Ser) + 56 L-Threonyl-tRNA(Thr) + 11 L-Tryptophanyl-tRNA(Trp) + 73 L-Valyl-tRNA(Val) + 53 L-Aspartyl-tRNA(Asp) + 66 L-Glutamyl-tRNA(Glu) → 4450 H+ + 4450 Phosphate + 2225 ADP + 2225 GDP + 37 tRNA(Tyr) + 69 tRNA(Ala) + 56 tRNA(Arg) + 50 tRNA(Asn) + 21 tRNA(Cys) + 36 tRNA(Gln) + 47 tRNA(Gly) + 27 tRNA(His) + 93 tRNA(Ile) + 144 tRNA(Leu) + 38 tRNA(Lys) + 18 tRNA(Met) + 77 tRNA(Phe) + 70 tRNA(Pro) + 70 tRNA(Ser) + 56 tRNA(Thr) + 11 tRNA(Trp) + 73 tRNA(Val) + 53 tRNA(Asp) + 66 tRNA (Glu) + PAS_chr3_0538_peptide  (cytoplasm)

17175. r_PAS_chr3_0614_peptide_translation
   3846 H2O + 1923 ATP + 1923 GTP + 41 L-Tyrosyl-tRNA(Tyr) + 71 L-Alanyl-tRNA(Ala) + 46 L-Arginyl-tRNA(Arg) + 60 L-Asparaginyl-tRNA(Asn) + 11 L-Cysteinyl-tRNA(Cys) + 60 L-Glutaminyl-tRNA(Gln) + 65 Glycyl-tRNA(Gly) + 15 L-Histidyl-tRNA(His) + 50 L-Isoleucyl-tRNA(Ile) + 104 L-Leucyl-tRNA(Leu) + 34 L-Lysine-tRNA (Lys) + 14 L-Methionyl-tRNA (Met) + 38 L-Phenylalanyl-tRNA(Phe) + 73 L-Prolyl-tRNA(Pro) + 70 L-Seryl-tRNA(Ser) + 45 L-Threonyl-tRNA(Thr) + 3 L-Tryptophanyl-tRNA(Trp) + 59 L-Valyl-tRNA(Val) + 49 L-Aspartyl-tRNA(Asp) + 53 L-Glutamyl-tRNA(Glu) → 3846 H+ + 3846 Phosphate + 1923 ADP + 1923 GDP + 41 tRNA(Tyr) + 71 tRNA(Ala) + 46 tRNA(Arg) + 60 tRNA(Asn) + 11 tRNA(Cys) + 60 tRNA(Gln) + 65 tRNA(Gly) + 15 tRNA(His) + 50 tRNA(Ile) + 104 tRNA(Leu) + 34 tRNA(Lys) + 14 tRNA(Met) + 38 tRNA(Phe) + 73 tRNA(Pro) + 70 tRNA(Ser) + 45 tRNA(Thr) + 3 tRNA(Trp) + 59 tRNA(Val) + 49 tRNA(Asp) + 53 tRNA (Glu) + PAS_chr3_0614_peptide  (cytoplasm)

17176. r_PAS_chr3_0685_peptide_translation
   846 H2O + 423 ATP + 423 GTP + 10 L-Tyrosyl-tRNA(Tyr) + 12 L-Alanyl-tRNA(Ala) + 9 L-Arginyl-tRNA(Arg) + 13 L-Asparaginyl-tRNA(Asn) + 4 L-Cysteinyl-tRNA(Cys) + 16 L-Glutaminyl-tRNA(Gln) + 14 Glycyl-tRNA(Gly) + L-Histidyl-tRNA(His) + 11 L-Isoleucyl-tRNA(Ile) + 14 L-Leucyl-tRNA(Leu) + 13 L-Lysine-tRNA (Lys) + 5 L-Methionyl-tRNA (Met) + 18 L-Phenylalanyl-tRNA(Phe) + 4 L-Prolyl-tRNA(Pro) + 15 L-Seryl-tRNA(Ser) + 10 L-Threonyl-tRNA(Thr) + L-Tryptophanyl-tRNA(Trp) + 18 L-Valyl-tRNA(Val) + 12 L-Aspartyl-tRNA(Asp) + 11 L-Glutamyl-tRNA(Glu) → 846 H+ + 846 Phosphate + 423 ADP + 423 GDP + 10 tRNA(Tyr) + 12 tRNA(Ala) + 9 tRNA(Arg) + 13 tRNA(Asn) + 4 tRNA(Cys) + 16 tRNA(Gln) + 14 tRNA(Gly) + tRNA(His) + 11 tRNA(Ile) + 14 tRNA(Leu) + 13 tRNA(Lys) + 5 tRNA(Met) + 18 tRNA(Phe) + 4 tRNA(Pro) + 15 tRNA(Ser) + 10 tRNA(Thr) + tRNA(Trp) + 18 tRNA(Val) + 12 tRNA(Asp) + 11 tRNA (Glu) + PAS_chr3_0685_peptide  (cytoplasm)

17177. r_PAS_chr3_0690_peptide_translation
   1178 H2O + 589 ATP + 589 GTP + 14 L-Tyrosyl-tRNA(Tyr) + 17 L-Alanyl-tRNA(Ala) + 10 L-Arginyl-tRNA(Arg) + 10 L-Asparaginyl-tRNA(Asn) + L-Cysteinyl-tRNA(Cys) + 23 L-Glutaminyl-tRNA(Gln) + 15 Glycyl-tRNA(Gly) + 10 L-Histidyl-tRNA(His) + 20 L-Isoleucyl-tRNA(Ile) + 41 L-Leucyl-tRNA(Leu) + 10 L-Lysine-tRNA (Lys) + 2 L-Methionyl-tRNA (Met) + 11 L-Phenylalanyl-tRNA(Phe) + 5 L-Prolyl-tRNA(Pro) + 31 L-Seryl-tRNA(Ser) + 9 L-Threonyl-tRNA(Thr) + 2 L-Tryptophanyl-tRNA(Trp) + 20 L-Valyl-tRNA(Val) + 14 L-Aspartyl-tRNA(Asp) + 29 L-Glutamyl-tRNA(Glu) → 1178 H+ + 1178 Phosphate + 589 ADP + 589 GDP + 14 tRNA(Tyr) + 17 tRNA(Ala) + 10 tRNA(Arg) + 10 tRNA(Asn) + tRNA(Cys) + 23 tRNA(Gln) + 15 tRNA(Gly) + 10 tRNA(His) + 20 tRNA(Ile) + 41 tRNA(Leu) + 10 tRNA(Lys) + 2 tRNA(Met) + 11 tRNA(Phe) + 5 tRNA(Pro) + 31 tRNA(Ser) + 9 tRNA(Thr) + 2 tRNA(Trp) + 20 tRNA(Val) + 14 tRNA(Asp) + 29 tRNA (Glu) + PAS_chr3_0690_peptide  (cytoplasm)

17178. r_PAS_chr3_0787_peptide_translation
   2322 H2O + 1161 ATP + 1161 GTP + 36 L-Tyrosyl-tRNA(Tyr) + 25 L-Alanyl-tRNA(Ala) + 34 L-Arginyl-tRNA(Arg) + 36 L-Asparaginyl-tRNA(Asn) + 8 L-Cysteinyl-tRNA(Cys) + 18 L-Glutaminyl-tRNA(Gln) + 35 Glycyl-tRNA(Gly) + 16 L-Histidyl-tRNA(His) + 37 L-Isoleucyl-tRNA(Ile) + 52 L-Leucyl-tRNA(Leu) + 34 L-Lysine-tRNA (Lys) + 11 L-Methionyl-tRNA (Met) + 38 L-Phenylalanyl-tRNA(Phe) + 31 L-Prolyl-tRNA(Pro) + 35 L-Seryl-tRNA(Ser) + 24 L-Threonyl-tRNA(Thr) + 9 L-Tryptophanyl-tRNA(Trp) + 28 L-Valyl-tRNA(Val) + 35 L-Aspartyl-tRNA(Asp) + 38 L-Glutamyl-tRNA(Glu) → 2322 H+ + 2322 Phosphate + 1161 ADP + 1161 GDP + 36 tRNA(Tyr) + 25 tRNA(Ala) + 34 tRNA(Arg) + 36 tRNA(Asn) + 8 tRNA(Cys) + 18 tRNA(Gln) + 35 tRNA(Gly) + 16 tRNA(His) + 37 tRNA(Ile) + 52 tRNA(Leu) + 34 tRNA(Lys) + 11 tRNA(Met) + 38 tRNA(Phe) + 31 tRNA(Pro) + 35 tRNA(Ser) + 24 tRNA(Thr) + 9 tRNA(Trp) + 28 tRNA(Val) + 35 tRNA(Asp) + 38 tRNA (Glu) + PAS_chr3_0787_peptide  (cytoplasm)

17179. r_PAS_chr3_0856_peptide_translation
   4122 H2O + 2061 ATP + 2061 GTP + 31 L-Tyrosyl-tRNA(Tyr) + 67 L-Alanyl-tRNA(Ala) + 28 L-Arginyl-tRNA(Arg) + 55 L-Asparaginyl-tRNA(Asn) + 9 L-Cysteinyl-tRNA(Cys) + 49 L-Glutaminyl-tRNA(Gln) + 63 Glycyl-tRNA(Gly) + 19 L-Histidyl-tRNA(His) + 64 L-Isoleucyl-tRNA(Ile) + 106 L-Leucyl-tRNA(Leu) + 81 L-Lysine-tRNA (Lys) + 11 L-Methionyl-tRNA (Met) + 56 L-Phenylalanyl-tRNA(Phe) + 53 L-Prolyl-tRNA(Pro) + 71 L-Seryl-tRNA(Ser) + 49 L-Threonyl-tRNA(Thr) + 8 L-Tryptophanyl-tRNA(Trp) + 58 L-Valyl-tRNA(Val) + 76 L-Aspartyl-tRNA(Asp) + 76 L-Glutamyl-tRNA(Glu) → 4122 H+ + 4122 Phosphate + 2061 ADP + 2061 GDP + 31 tRNA(Tyr) + 67 tRNA(Ala) + 28 tRNA(Arg) + 55 tRNA(Asn) + 9 tRNA(Cys) + 49 tRNA(Gln) + 63 tRNA(Gly) + 19 tRNA(His) + 64 tRNA(Ile) + 106 tRNA(Leu) + 81 tRNA(Lys) + 11 tRNA(Met) + 56 tRNA(Phe) + 53 tRNA(Pro) + 71 tRNA(Ser) + 49 tRNA(Thr) + 8 tRNA(Trp) + 58 tRNA(Val) + 76 tRNA(Asp) + 76 tRNA (Glu) + PAS_chr3_0856_peptide  (cytoplasm)

17180. r_PAS_chr3_0924_peptide_translation
   674 H2O + 337 ATP + 337 GTP + 6 L-Tyrosyl-tRNA(Tyr) + 9 L-Alanyl-tRNA(Ala) + 9 L-Arginyl-tRNA(Arg) + 6 L-Asparaginyl-tRNA(Asn) + 3 L-Cysteinyl-tRNA(Cys) + 6 L-Glutaminyl-tRNA(Gln) + 8 Glycyl-tRNA(Gly) + 2 L-Histidyl-tRNA(His) + 10 L-Isoleucyl-tRNA(Ile) + 17 L-Leucyl-tRNA(Leu) + 10 L-Lysine-tRNA (Lys) + 4 L-Methionyl-tRNA (Met) + 6 L-Phenylalanyl-tRNA(Phe) + 20 L-Prolyl-tRNA(Pro) + 11 L-Seryl-tRNA(Ser) + 4 L-Threonyl-tRNA(Thr) + 3 L-Tryptophanyl-tRNA(Trp) + 9 L-Valyl-tRNA(Val) + 12 L-Aspartyl-tRNA(Asp) + 13 L-Glutamyl-tRNA(Glu) → 674 H+ + 674 Phosphate + 337 ADP + 337 GDP + 6 tRNA(Tyr) + 9 tRNA(Ala) + 9 tRNA(Arg) + 6 tRNA(Asn) + 3 tRNA(Cys) + 6 tRNA(Gln) + 8 tRNA(Gly) + 2 tRNA(His) + 10 tRNA(Ile) + 17 tRNA(Leu) + 10 tRNA(Lys) + 4 tRNA(Met) + 6 tRNA(Phe) + 20 tRNA(Pro) + 11 tRNA(Ser) + 4 tRNA(Thr) + 3 tRNA(Trp) + 9 tRNA(Val) + 12 tRNA(Asp) + 13 tRNA (Glu) + PAS_chr3_0924_peptide  (cytoplasm)

17181. r_PAS_chr3_0990_peptide_translation
   2646 H2O + 1323 ATP + 1323 GTP + 10 L-Tyrosyl-tRNA(Tyr) + 28 L-Alanyl-tRNA(Ala) + 29 L-Arginyl-tRNA(Arg) + 46 L-Asparaginyl-tRNA(Asn) + L-Cysteinyl-tRNA(Cys) + 28 L-Glutaminyl-tRNA(Gln) + 20 Glycyl-tRNA(Gly) + 10 L-Histidyl-tRNA(His) + 44 L-Isoleucyl-tRNA(Ile) + 56 L-Leucyl-tRNA(Leu) + 54 L-Lysine-tRNA (Lys) + 12 L-Methionyl-tRNA (Met) + 26 L-Phenylalanyl-tRNA(Phe) + 27 L-Prolyl-tRNA(Pro) + 64 L-Seryl-tRNA(Ser) + 39 L-Threonyl-tRNA(Thr) + 4 L-Tryptophanyl-tRNA(Trp) + 44 L-Valyl-tRNA(Val) + 51 L-Aspartyl-tRNA(Asp) + 68 L-Glutamyl-tRNA(Glu) → 2646 H+ + 2646 Phosphate + 1323 ADP + 1323 GDP + 10 tRNA(Tyr) + 28 tRNA(Ala) + 29 tRNA(Arg) + 46 tRNA(Asn) + tRNA(Cys) + 28 tRNA(Gln) + 20 tRNA(Gly) + 10 tRNA(His) + 44 tRNA(Ile) + 56 tRNA(Leu) + 54 tRNA(Lys) + 12 tRNA(Met) + 26 tRNA(Phe) + 27 tRNA(Pro) + 64 tRNA(Ser) + 39 tRNA(Thr) + 4 tRNA(Trp) + 44 tRNA(Val) + 51 tRNA(Asp) + 68 tRNA (Glu) + PAS_chr3_0990_peptide  (cytoplasm)

17182. r_PAS_chr3_1014_peptide_translation
   1138 H2O + 569 ATP + 569 GTP + 7 L-Tyrosyl-tRNA(Tyr) + 19 L-Alanyl-tRNA(Ala) + 10 L-Arginyl-tRNA(Arg) + 10 L-Asparaginyl-tRNA(Asn) + 2 L-Cysteinyl-tRNA(Cys) + 11 L-Glutaminyl-tRNA(Gln) + 19 Glycyl-tRNA(Gly) + L-Histidyl-tRNA(His) + 20 L-Isoleucyl-tRNA(Ile) + 30 L-Leucyl-tRNA(Leu) + 30 L-Lysine-tRNA (Lys) + 4 L-Methionyl-tRNA (Met) + 19 L-Phenylalanyl-tRNA(Phe) + 15 L-Prolyl-tRNA(Pro) + 23 L-Seryl-tRNA(Ser) + 16 L-Threonyl-tRNA(Thr) + 4 L-Tryptophanyl-tRNA(Trp) + 21 L-Valyl-tRNA(Val) + 9 L-Aspartyl-tRNA(Asp) + 14 L-Glutamyl-tRNA(Glu) → 1138 H+ + 1138 Phosphate + 569 ADP + 569 GDP + 7 tRNA(Tyr) + 19 tRNA(Ala) + 10 tRNA(Arg) + 10 tRNA(Asn) + 2 tRNA(Cys) + 11 tRNA(Gln) + 19 tRNA(Gly) + tRNA(His) + 20 tRNA(Ile) + 30 tRNA(Leu) + 30 tRNA(Lys) + 4 tRNA(Met) + 19 tRNA(Phe) + 15 tRNA(Pro) + 23 tRNA(Ser) + 16 tRNA(Thr) + 4 tRNA(Trp) + 21 tRNA(Val) + 9 tRNA(Asp) + 14 tRNA (Glu) + PAS_chr3_1014_peptide  (cytoplasm)

17183. r_PAS_chr3_1018_peptide_translation
   2726 H2O + 1363 ATP + 1363 GTP + 48 L-Tyrosyl-tRNA(Tyr) + 65 L-Alanyl-tRNA(Ala) + 26 L-Arginyl-tRNA(Arg) + 39 L-Asparaginyl-tRNA(Asn) + 9 L-Cysteinyl-tRNA(Cys) + 30 L-Glutaminyl-tRNA(Gln) + 31 Glycyl-tRNA(Gly) + 16 L-Histidyl-tRNA(His) + 34 L-Isoleucyl-tRNA(Ile) + 90 L-Leucyl-tRNA(Leu) + 32 L-Lysine-tRNA (Lys) + 20 L-Methionyl-tRNA (Met) + 29 L-Phenylalanyl-tRNA(Phe) + 30 L-Prolyl-tRNA(Pro) + 44 L-Seryl-tRNA(Ser) + 33 L-Threonyl-tRNA(Thr) + 3 L-Tryptophanyl-tRNA(Trp) + 29 L-Valyl-tRNA(Val) + 37 L-Aspartyl-tRNA(Asp) + 36 L-Glutamyl-tRNA(Glu) → 2726 H+ + 2726 Phosphate + 1363 ADP + 1363 GDP + 48 tRNA(Tyr) + 65 tRNA(Ala) + 26 tRNA(Arg) + 39 tRNA(Asn) + 9 tRNA(Cys) + 30 tRNA(Gln) + 31 tRNA(Gly) + 16 tRNA(His) + 34 tRNA(Ile) + 90 tRNA(Leu) + 32 tRNA(Lys) + 20 tRNA(Met) + 29 tRNA(Phe) + 30 tRNA(Pro) + 44 tRNA(Ser) + 33 tRNA(Thr) + 3 tRNA(Trp) + 29 tRNA(Val) + 37 tRNA(Asp) + 36 tRNA (Glu) + PAS_chr3_1018_peptide  (cytoplasm)

17184. r_PAS_chr3_1098_peptide_translation
   766 H2O + 383 ATP + 383 GTP + 8 L-Tyrosyl-tRNA(Tyr) + 7 L-Alanyl-tRNA(Ala) + 8 L-Arginyl-tRNA(Arg) + 12 L-Asparaginyl-tRNA(Asn) + 4 L-Cysteinyl-tRNA(Cys) + 9 L-Glutaminyl-tRNA(Gln) + 11 Glycyl-tRNA(Gly) + 5 L-Histidyl-tRNA(His) + 12 L-Isoleucyl-tRNA(Ile) + 22 L-Leucyl-tRNA(Leu) + 9 L-Lysine-tRNA (Lys) + 4 L-Methionyl-tRNA (Met) + 6 L-Phenylalanyl-tRNA(Phe) + 5 L-Prolyl-tRNA(Pro) + 13 L-Seryl-tRNA(Ser) + 15 L-Threonyl-tRNA(Thr) + 2 L-Tryptophanyl-tRNA(Trp) + 14 L-Valyl-tRNA(Val) + 12 L-Aspartyl-tRNA(Asp) + 13 L-Glutamyl-tRNA(Glu) → 766 H+ + 766 Phosphate + 383 ADP + 383 GDP + 8 tRNA(Tyr) + 7 tRNA(Ala) + 8 tRNA(Arg) + 12 tRNA(Asn) + 4 tRNA(Cys) + 9 tRNA(Gln) + 11 tRNA(Gly) + 5 tRNA(His) + 12 tRNA(Ile) + 22 tRNA(Leu) + 9 tRNA(Lys) + 4 tRNA(Met) + 6 tRNA(Phe) + 5 tRNA(Pro) + 13 tRNA(Ser) + 15 tRNA(Thr) + 2 tRNA(Trp) + 14 tRNA(Val) + 12 tRNA(Asp) + 13 tRNA (Glu) + PAS_chr3_1098_peptide  (cytoplasm)

17185. r_PAS_chr3_1167_peptide_translation
   818 H2O + 409 ATP + 409 GTP + 9 L-Tyrosyl-tRNA(Tyr) + 12 L-Alanyl-tRNA(Ala) + 8 L-Arginyl-tRNA(Arg) + 11 L-Asparaginyl-tRNA(Asn) + 3 L-Cysteinyl-tRNA(Cys) + 12 L-Glutaminyl-tRNA(Gln) + 16 Glycyl-tRNA(Gly) + L-Histidyl-tRNA(His) + 16 L-Isoleucyl-tRNA(Ile) + 17 L-Leucyl-tRNA(Leu) + 13 L-Lysine-tRNA (Lys) + 5 L-Methionyl-tRNA (Met) + 8 L-Phenylalanyl-tRNA(Phe) + L-Prolyl-tRNA(Pro) + 17 L-Seryl-tRNA(Ser) + 14 L-Threonyl-tRNA(Thr) + 2 L-Tryptophanyl-tRNA(Trp) + 13 L-Valyl-tRNA(Val) + 15 L-Aspartyl-tRNA(Asp) + 11 L-Glutamyl-tRNA(Glu) → 818 H+ + 818 Phosphate + 409 ADP + 409 GDP + 9 tRNA(Tyr) + 12 tRNA(Ala) + 8 tRNA(Arg) + 11 tRNA(Asn) + 3 tRNA(Cys) + 12 tRNA(Gln) + 16 tRNA(Gly) + tRNA(His) + 16 tRNA(Ile) + 17 tRNA(Leu) + 13 tRNA(Lys) + 5 tRNA(Met) + 8 tRNA(Phe) + tRNA(Pro) + 17 tRNA(Ser) + 14 tRNA(Thr) + 2 tRNA(Trp) + 13 tRNA(Val) + 15 tRNA(Asp) + 11 tRNA (Glu) + PAS_chr3_1167_peptide  (cytoplasm)

17186. r_PAS_chr3_1229_peptide_translation
   3598 H2O + 1799 ATP + 1799 GTP + 38 L-Tyrosyl-tRNA(Tyr) + 26 L-Alanyl-tRNA(Ala) + 35 L-Arginyl-tRNA(Arg) + 69 L-Asparaginyl-tRNA(Asn) + 9 L-Cysteinyl-tRNA(Cys) + 46 L-Glutaminyl-tRNA(Gln) + 26 Glycyl-tRNA(Gly) + 22 L-Histidyl-tRNA(His) + 64 L-Isoleucyl-tRNA(Ile) + 127 L-Leucyl-tRNA(Leu) + 64 L-Lysine-tRNA (Lys) + 14 L-Methionyl-tRNA (Met) + 44 L-Phenylalanyl-tRNA(Phe) + 20 L-Prolyl-tRNA(Pro) + 70 L-Seryl-tRNA(Ser) + 44 L-Threonyl-tRNA(Thr) + 7 L-Tryptophanyl-tRNA(Trp) + 46 L-Valyl-tRNA(Val) + 71 L-Aspartyl-tRNA(Asp) + 57 L-Glutamyl-tRNA(Glu) → 3598 H+ + 3598 Phosphate + 1799 ADP + 1799 GDP + 38 tRNA(Tyr) + 26 tRNA(Ala) + 35 tRNA(Arg) + 69 tRNA(Asn) + 9 tRNA(Cys) + 46 tRNA(Gln) + 26 tRNA(Gly) + 22 tRNA(His) + 64 tRNA(Ile) + 127 tRNA(Leu) + 64 tRNA(Lys) + 14 tRNA(Met) + 44 tRNA(Phe) + 20 tRNA(Pro) + 70 tRNA(Ser) + 44 tRNA(Thr) + 7 tRNA(Trp) + 46 tRNA(Val) + 71 tRNA(Asp) + 57 tRNA (Glu) + PAS_chr3_1229_peptide  (cytoplasm)

17187. r_PAS_chr3_1259_peptide_translation
   1078 H2O + 539 ATP + 539 GTP + 8 L-Tyrosyl-tRNA(Tyr) + 17 L-Alanyl-tRNA(Ala) + 22 L-Arginyl-tRNA(Arg) + 16 L-Asparaginyl-tRNA(Asn) + 8 L-Cysteinyl-tRNA(Cys) + 9 L-Glutaminyl-tRNA(Gln) + 12 Glycyl-tRNA(Gly) + 3 L-Histidyl-tRNA(His) + 14 L-Isoleucyl-tRNA(Ile) + 29 L-Leucyl-tRNA(Leu) + 13 L-Lysine-tRNA (Lys) + 4 L-Methionyl-tRNA (Met) + 14 L-Phenylalanyl-tRNA(Phe) + 5 L-Prolyl-tRNA(Pro) + 20 L-Seryl-tRNA(Ser) + 14 L-Threonyl-tRNA(Thr) + 3 L-Tryptophanyl-tRNA(Trp) + 25 L-Valyl-tRNA(Val) + 10 L-Aspartyl-tRNA(Asp) + 23 L-Glutamyl-tRNA(Glu) → 1078 H+ + 1078 Phosphate + 539 ADP + 539 GDP + 8 tRNA(Tyr) + 17 tRNA(Ala) + 22 tRNA(Arg) + 16 tRNA(Asn) + 8 tRNA(Cys) + 9 tRNA(Gln) + 12 tRNA(Gly) + 3 tRNA(His) + 14 tRNA(Ile) + 29 tRNA(Leu) + 13 tRNA(Lys) + 4 tRNA(Met) + 14 tRNA(Phe) + 5 tRNA(Pro) + 20 tRNA(Ser) + 14 tRNA(Thr) + 3 tRNA(Trp) + 25 tRNA(Val) + 10 tRNA(Asp) + 23 tRNA (Glu) + PAS_chr3_1259_peptide  (cytoplasm)

17188. r_PAS_chr4_0078_peptide_translation
   2910 H2O + 1455 ATP + 1455 GTP + 13 L-Tyrosyl-tRNA(Tyr) + 35 L-Alanyl-tRNA(Ala) + 38 L-Arginyl-tRNA(Arg) + 43 L-Asparaginyl-tRNA(Asn) + 6 L-Cysteinyl-tRNA(Cys) + 44 L-Glutaminyl-tRNA(Gln) + 24 Glycyl-tRNA(Gly) + 21 L-Histidyl-tRNA(His) + 46 L-Isoleucyl-tRNA(Ile) + 85 L-Leucyl-tRNA(Leu) + 60 L-Lysine-tRNA (Lys) + 15 L-Methionyl-tRNA (Met) + 29 L-Phenylalanyl-tRNA(Phe) + 24 L-Prolyl-tRNA(Pro) + 72 L-Seryl-tRNA(Ser) + 41 L-Threonyl-tRNA(Thr) + 5 L-Tryptophanyl-tRNA(Trp) + 31 L-Valyl-tRNA(Val) + 48 L-Aspartyl-tRNA(Asp) + 47 L-Glutamyl-tRNA(Glu) → 2910 H+ + 2910 Phosphate + 1455 ADP + 1455 GDP + 13 tRNA(Tyr) + 35 tRNA(Ala) + 38 tRNA(Arg) + 43 tRNA(Asn) + 6 tRNA(Cys) + 44 tRNA(Gln) + 24 tRNA(Gly) + 21 tRNA(His) + 46 tRNA(Ile) + 85 tRNA(Leu) + 60 tRNA(Lys) + 15 tRNA(Met) + 29 tRNA(Phe) + 24 tRNA(Pro) + 72 tRNA(Ser) + 41 tRNA(Thr) + 5 tRNA(Trp) + 31 tRNA(Val) + 48 tRNA(Asp) + 47 tRNA (Glu) + PAS_chr4_0078_peptide  (cytoplasm)

17189. r_PAS_chr4_0088_peptide_translation
   5622 H2O + 2811 ATP + 2811 GTP + 35 L-Tyrosyl-tRNA(Tyr) + 59 L-Alanyl-tRNA(Ala) + 51 L-Arginyl-tRNA(Arg) + 76 L-Asparaginyl-tRNA(Asn) + 12 L-Cysteinyl-tRNA(Cys) + 79 L-Glutaminyl-tRNA(Gln) + 47 Glycyl-tRNA(Gly) + 22 L-Histidyl-tRNA(His) + 93 L-Isoleucyl-tRNA(Ile) + 189 L-Leucyl-tRNA(Leu) + 106 L-Lysine-tRNA (Lys) + 23 L-Methionyl-tRNA (Met) + 42 L-Phenylalanyl-tRNA(Phe) + 43 L-Prolyl-tRNA(Pro) + 123 L-Seryl-tRNA(Ser) + 69 L-Threonyl-tRNA(Thr) + 4 L-Tryptophanyl-tRNA(Trp) + 70 L-Valyl-tRNA(Val) + 90 L-Aspartyl-tRNA(Asp) + 172 L-Glutamyl-tRNA(Glu) → 5622 H+ + 5622 Phosphate + 2811 ADP + 2811 GDP + 35 tRNA(Tyr) + 59 tRNA(Ala) + 51 tRNA(Arg) + 76 tRNA(Asn) + 12 tRNA(Cys) + 79 tRNA(Gln) + 47 tRNA(Gly) + 22 tRNA(His) + 93 tRNA(Ile) + 189 tRNA(Leu) + 106 tRNA(Lys) + 23 tRNA(Met) + 42 tRNA(Phe) + 43 tRNA(Pro) + 123 tRNA(Ser) + 69 tRNA(Thr) + 4 tRNA(Trp) + 70 tRNA(Val) + 90 tRNA(Asp) + 172 tRNA (Glu) + PAS_chr4_0088_peptide  (cytoplasm)

17190. r_PAS_chr4_0103_peptide_translation
   1490 H2O + 745 ATP + 745 GTP + 19 L-Tyrosyl-tRNA(Tyr) + 27 L-Alanyl-tRNA(Ala) + 18 L-Arginyl-tRNA(Arg) + 16 L-Asparaginyl-tRNA(Asn) + L-Cysteinyl-tRNA(Cys) + 13 L-Glutaminyl-tRNA(Gln) + 19 Glycyl-tRNA(Gly) + 11 L-Histidyl-tRNA(His) + 14 L-Isoleucyl-tRNA(Ile) + 42 L-Leucyl-tRNA(Leu) + 26 L-Lysine-tRNA (Lys) + 13 L-Methionyl-tRNA (Met) + 16 L-Phenylalanyl-tRNA(Phe) + 21 L-Prolyl-tRNA(Pro) + 23 L-Seryl-tRNA(Ser) + 18 L-Threonyl-tRNA(Thr) + 5 L-Tryptophanyl-tRNA(Trp) + 27 L-Valyl-tRNA(Val) + 16 L-Aspartyl-tRNA(Asp) + 27 L-Glutamyl-tRNA(Glu) → 1490 H+ + 1490 Phosphate + 745 ADP + 745 GDP + 19 tRNA(Tyr) + 27 tRNA(Ala) + 18 tRNA(Arg) + 16 tRNA(Asn) + tRNA(Cys) + 13 tRNA(Gln) + 19 tRNA(Gly) + 11 tRNA(His) + 14 tRNA(Ile) + 42 tRNA(Leu) + 26 tRNA(Lys) + 13 tRNA(Met) + 16 tRNA(Phe) + 21 tRNA(Pro) + 23 tRNA(Ser) + 18 tRNA(Thr) + 5 tRNA(Trp) + 27 tRNA(Val) + 16 tRNA(Asp) + 27 tRNA (Glu) + PAS_chr4_0103_peptide  (cytoplasm)